Methionine Metabolism in an organism or community that the file does not name
Subsystem of SRR9222326.asm1 (Gibbons-Lab/2021_microbiome_course_data), a genome-scale metabolic model of an organism or community that the file does not name. It holds 27 reactions and 20 genes.
The model file names no subsystems; reactions are grouped by the subsystem or pathway that their identifiers have in BiGG, VMH, KEGG or MetaCyc, so a group may be only a fragment of its pathway.

1. Acireductone dioxygenase (ARD_1), EC 1.13.11.54
   1,2-Dihydroxy-5-(methylthio)pent-1-en-3-one + O2 => 4-Methylthio-2-oxobutanoate + Formate + H+  (cytosol)

2. Methionine transaminase (ARAT), EC 2.6.1.5, 2.6.1.57
   4-Methylthio-2-oxobutanoate + L-Glutamate <=> 2-Oxoglutarate + H+ + L-Methionine  (cytosol)
   Genes: k141_101_28

3. Methionine adenosyltransferase (METAT), EC 2.5.1.6
   ATP + H2O + L-Methionine => S-Adenosyl-L-methionine + Phosphate + Diphosphate  (cytosol)
   Genes: k141_68_47 or (k141_10_70 and k141_68_47)

4. Cytosine 5 methyltransferase (CYTOM), EC 2.1.1.37
   S-Adenosyl-L-methionine + Cytosine <=> 5-Methylcytosine + S-Adenosyl-L-homocysteine + H+  (cytosol)
   Genes: k141_101_11 or k141_112_282 or k141_78_5

5. S-adenosylhomocysteine nucleosidase (AHCYSNS), EC 3.2.2.9
   S-Adenosyl-L-homocysteine + H2O => Adenine + S-Ribosyl-L-homocysteine  (cytosol)
   Genes: k141_18_46

6. Adenosylhomocysteinase (AHCi), EC 3.3.1.1
   S-Adenosyl-L-homocysteine + H2O <=> Adenosine + L-Homocysteine  (cytosol)
   Genes: k141_124_80

7. Cystathionine beta synthase (CYSTS), EC 4.2.1.22
   L-Homocysteine + L-Serine => L-Cystathionine + H2O  (cytosol)
   Genes: k141_161_139

8. Cystathionine g lyase (CYSTGL), EC 4.4.1.1
   L-Cystathionine + H2O => 2-Oxobutanoate + L-Cysteine + Ammonium  (cytosol)
   Genes: k141_10_98 or k141_127_80

9. Metb1 (rev) (METB1), EC 2.5.1.48
   O Acetyl L homoserine + L-Cysteine <=> Acetate + L-Cystathionine + H+  (cytosol)
   Genes: k141_10_98

10. HCYSS2
   Acetate + H+ + L-Homocysteine + Sulfite + Oxidized thioredoxin => O Acetyl L homoserine + Reduced thioredoxin + Thiosulfate  (cytosol)
   Genes: k141_10_98

11. O acetylhomoserine  thiol  lyase (AHSERL), EC 2.5.1.49
   O Acetyl L homoserine + Methanethiol => Acetate + H+ + L-Methionine  (cytosol)
   Genes: k141_10_98 or (k141_127_80 and k141_161_139)

12. Methionine g lyase (METGL), EC 4.4.1.11
   H2O + L-Methionine => 2-Oxobutanoate + Methanethiol + Ammonium  (cytosol)
   Genes: k141_10_98 or k141_127_80

13. Methionine oxidation (spontaneous) (METOX1s)
   Hydrogen peroxide + L-Methionine => H2O + L-Methionine Sulfoxide  (cytosol)
   Genes: none (spontaneous)

14. L-methionine-S-oxide reductase (METSOXR1), EC 1.8.4.13, 1.8.4.14
   L-Methionine Sulfoxide + Reduced thioredoxin => H2O + L-Methionine + Oxidized thioredoxin  (cytosol)
   Genes: k141_101_36 or k141_159_147 or (k141_101_36 and k141_176_39)

15. Methionine oxidation 2 (spontaneous) (METOX2s)
   Hydrogen peroxide + L-Methionine => H2O + L-methionine-R-sulfoxide  (cytosol)
   Genes: none (spontaneous)

16. L-methionine-R-sulfoxide reductase (METSOXR2), EC 1.8.4.14
   L-methionine-R-sulfoxide + Reduced thioredoxin => H2O + L-Methionine + Oxidized thioredoxin  (cytosol)
   Genes: k141_101_36 or k141_159_147 or (k141_101_36 and k141_159_147) or (k141_101_36 and k141_176_39)

17. MS_1
   L-Homocysteine + 5 Methyltetrahydropteroyltri L glutamate C25H36N8O12 <=> Tetrahydropteroyltri L glutamate C24H34N8O12 + L-Methionine  (cytosol)
   Genes: k141_109_91

18. O acetylhomoserine  thiol  lyase (AHSERL2), EC 2.5.1.49
   O Acetyl L homoserine + Hydrogen sulfide => Acetate + H+ + L-Homocysteine  (cytosol)
   Genes: k141_10_98 or k141_127_80

19. Homocysteine S-methyltransferase (HCYSMT), EC 2.1.1.10
   S-Adenosyl-L-methionine + L-Homocysteine => S-Adenosyl-L-homocysteine + H+ + L-Methionine  (cytosol)
   Genes: k141_10_53 or k141_96_10

20. Methionine synthase (METS), EC 2.1.1.13
   5-Methyltetrahydrofolate + L-Homocysteine => H+ + L-Methionine + 5,6,7,8-Tetrahydrofolate  (cytosol)
   Genes: k141_96_10

21. O succinylhomoserine lyase  H2S (SHSL2), EC 2.5.1.-, 2.5.1.48
   Hydrogen sulfide + O-Succinyl-L-homoserine <=> L-Homocysteine + Succinate + H+  (cytosol)
   Genes: k141_10_98 or k141_127_80

22. O-succinylhomoserine lyase (H2S) (SHSL2r), EC 2.5.1.-, 2.5.1.48
   Hydrogen sulfide + O-Succinyl-L-homoserine <=> H+ + L-Homocysteine + Succinate  (cytosol)
   Genes: k141_10_98 or k141_127_80

23. Cystathionine b-lyase (CYSTL), EC 4.4.1.8
   L-Cystathionine + H2O => L-Homocysteine + Ammonium + Pyruvate  (cytosol)
   Genes: k141_10_98 or k141_112_332 or k141_161_127

24. O-succinylhomoserine lyase (L-cysteine) (SHSL1), EC 2.5.1.48
   L-Cysteine + O-Succinyl-L-homoserine => L-Cystathionine + H+ + Succinate  (cytosol)
   Genes: k141_10_98 or k141_127_80

25. Homoserine O trans acetylase (HSERTA), EC 2.3.1.31
   Acetyl-CoA + L-Homoserine => O Acetyl L homoserine + CoA  (cytosol)
   Genes: k141_10_98 or k141_160_116

26. Homoserine O-succinyltransferase (HSST), EC 2.3.1.46
   L-Homoserine + Succinyl-CoA => CoA + O-Succinyl-L-homoserine  (cytosol)
   Genes: k141_160_116

27. O succinylhomoserine lyase  elimination   reversible (SHSL4r), EC 2.5.1.48, 4.2.99.9
   H2O + O-Succinyl-L-homoserine => 2-Oxobutanoate + H+ + Ammonium + Succinate  (cytosol)
   Genes: k141_10_98 or k141_127_80